cholesterol degradation to androstenedione I (cholesterol oxidase) in an organism or community that the file does not name
Subsystem of 382_genome (pavan-kumar-s/community_modelling), a genome-scale metabolic model of an organism or community that the file does not name. It holds 41 reactions and 7 genes.

- CoA + 3-Oxoadipyl-CoA => Acetyl-CoA + Succinyl-CoA in the cytosol. Succinyl-CoA:acetyl-CoA C-acyltransferase (EC 2.3.1.16), encoded by NODE_1_1004369_1003062 or NODE_1_2610242_2609082 or NODE_1_875269_876444 or NODE_1_1499623_1498448.
- Acetyl-CoA + Propionyl-CoA <=> CoA + 2-Methylacetoacetyl-CoA in the cytosol. acetyl-CoA:propanoyl-CoA 2-C-acetyltransferase (EC 2.3.1.16), encoded by NODE_1_1004369_1003062 or NODE_1_2610242_2609082 or NODE_1_875269_876444 or NODE_1_1499623_1498448.
- Acetyl-CoA + Butyryl-CoA <=> CoA + 3-Oxohexanoyl-CoA in the cytosol. butanoyl-CoA:acetyl-CoA C-butanoyltransferase (EC 2.3.1.16, 2.3.1.9), encoded by NODE_1_2610242_2609082 or NODE_1_1004369_1003062 or NODE_1_875269_876444 or NODE_1_1499623_1498448.
- NAD + (S)-Hydroxyhexanoyl-CoA <=> H+ + NADH + 3-Oxohexanoyl-CoA in the cytosol. (S)-Hydroxyhexanoyl-CoA:NAD+ oxidoreductase (EC 1.1.1.35), encoded by NODE_1_2612441_2610255 or NODE_1_1003059_1000918.
- Acetyl-CoA + Octanoyl-CoA <=> CoA + 3-Oxodecanoyl-CoA in the cytosol. Octanoyl-CoA:acetyl-CoA C-acyltransferase (EC 2.3.1.16), encoded by NODE_1_1004369_1003062 or NODE_1_2610242_2609082 or NODE_1_875269_876444 or NODE_1_1499623_1498448.
- NAD + (S)-Hydroxydecanoyl-CoA <=> H+ + NADH + 3-Oxodecanoyl-CoA in the cytosol. (S)-Hydroxydecanoyl-CoA:NAD+ oxidoreductase (EC 1.1.1.35), encoded by NODE_1_2612441_2610255 or NODE_1_1003059_1000918.
- Acetyl-CoA + Myristoyl-CoA <=> CoA + 3-Oxopalmitoyl-CoA in the cytosol. myristoyl-CoA:acetylCoA C-myristoyltransferase (EC 2.3.1.16), encoded by NODE_1_1004369_1003062 or NODE_1_2610242_2609082 or NODE_1_875269_876444 or NODE_1_1499623_1498448.
- NAD + (S)-3-Hydroxyhexadecanoyl-CoA <=> H+ + NADH + 3-Oxopalmitoyl-CoA in the cytosol. (S)-3-Hydroxyhexadecanoyl-CoA:NAD+ oxidoreductase (EC 1.1.1.35), encoded by NODE_1_2612441_2610255 or NODE_1_1003059_1000918.
- Acetyl-CoA + Decanoyl-CoA <=> CoA + 3-Oxododecanoyl-CoA in the cytosol. Decanoyl-CoA:acetyl-CoA C-acyltransferase (EC 2.3.1.16), encoded by NODE_1_1004369_1003062 or NODE_1_2610242_2609082 or NODE_1_875269_876444 or NODE_1_1499623_1498448.
- NAD + (S)-3-Hydroxydodecanoyl-CoA <=> H+ + NADH + 3-Oxododecanoyl-CoA in the cytosol. (S)-3-Hydroxydodecanoyl-CoA:NAD+ oxidoreductase (EC 1.1.1.35), encoded by NODE_1_2612441_2610255 or NODE_1_1003059_1000918.
- Acetyl-CoA + Hexanoyl-CoA <=> CoA + 3-Oxooctanoyl-CoA in the cytosol. Hexanoyl-CoA:acetyl-CoA C-acyltransferase (EC 2.3.1.16), encoded by NODE_1_1004369_1003062 or NODE_1_2610242_2609082 or NODE_1_875269_876444 or NODE_1_1499623_1498448.
- NAD + (S)-Hydroxyoctanoyl-CoA <=> H+ + NADH + 3-Oxooctanoyl-CoA in the cytosol. (S)-Hydroxyoctanoyl-CoA:NAD+ oxidoreductase (EC 1.1.1.35), encoded by NODE_1_2612441_2610255 or NODE_1_1003059_1000918.
- CoA + Benzoyl acetyl-CoA <=> H+ + Acetyl-CoA + Benzoyl-CoA in the cytosol. rxn03796 (EC 2.3.1.16), encoded by NODE_1_1004369_1003062 or NODE_1_2610242_2609082 or NODE_1_875269_876444 or NODE_1_1499623_1498448.
- Acetyl-CoA + Acyl-CoA <=> CoA + 3-Oxoacyl-CoA in the cytosol. Acyl-CoA:acetyl-CoA C-acyltransferase (EC 2.3.1.16), encoded by NODE_1_1004369_1003062 or NODE_1_2610242_2609082 or NODE_1_875269_876444 or NODE_1_1499623_1498448.
- NAD + (S)-3-Hydroxyacyl-CoA <=> H+ + NADH + 3-Oxoacyl-CoA in the cytosol. (3S)-3-Hydroxyacyl-CoA:NAD+ oxidoreductase (EC 1.1.1.35), encoded by NODE_1_2612441_2610255 or NODE_1_1003059_1000918.
- Acetyl-CoA + Lauroyl-CoA <=> CoA + 3-Oxotetradecanoyl-CoA in the cytosol. Lauroyl-CoA:acetyl-CoA C-acyltransferase (EC 2.3.1.16), encoded by NODE_1_1004369_1003062 or NODE_1_2610242_2609082 or NODE_1_875269_876444 or NODE_1_1499623_1498448.
- H+ + NADH + 3-Oxotetradecanoyl-CoA => NAD + (S)-3-Hydroxytetradecanoyl-CoA in the cytosol. (S)-3-Hydroxytetradecanoyl-CoA:NAD+ oxidoreductase (EC 1.1.1.35), encoded by NODE_1_2612441_2610255 or NODE_1_1003059_1000918.
- Acetyl-CoA + OPC6-CoA <=> CoA + 3-Oxo-OPC8-CoA in the cytosol. rxn07681 (EC 2.3.1.16), encoded by NODE_1_1004369_1003062 or NODE_1_2610242_2609082 or NODE_1_875269_876444 or NODE_1_1499623_1498448.
- NAD + 3-Hydroxy-OPC8-CoA <=> H+ + NADH + 3-Oxo-OPC8-CoA in the cytosol. rxn07680 (EC 1.1.1.35), encoded by NODE_1_2612441_2610255 or NODE_1_1003059_1000918.
- Acetyl-CoA + OPC4-CoA <=> CoA + 3-Oxo-OPC6-CoA in the cytosol. rxn07685 (EC 2.3.1.16), encoded by NODE_1_1004369_1003062 or NODE_1_2610242_2609082 or NODE_1_875269_876444 or NODE_1_1499623_1498448.
- NAD + 3-Hydroxy-OPC6-CoA <=> H+ + NADH + 3-Oxo-OPC6-CoA in the cytosol. rxn07684 (EC 1.1.1.35), encoded by NODE_1_2612441_2610255 or NODE_1_1003059_1000918.
- Acetyl-CoA + (+)-7-Isojasmonic acid CoA <=> CoA + 3-Oxo-OPC4-CoA in the cytosol. rxn07689 (EC 2.3.1.16), encoded by NODE_1_1004369_1003062 or NODE_1_2610242_2609082 or NODE_1_875269_876444 or NODE_1_1499623_1498448.
- NAD + 3-Hydroxy-OPC4-CoA <=> H+ + NADH + 3-Oxo-OPC4-CoA in the cytosol. rxn07688 (EC 1.1.1.35), encoded by NODE_1_2612441_2610255 or NODE_1_1003059_1000918.
- Acetyl-CoA + (4Z,7Z,10Z,13Z,16Z,19Z)-Docosahexaenoyl-CoA <=> CoA + (6Z,9Z,12Z,15Z,18Z,21Z)-3-Oxotetracosahexa-6,9,12,15,18,21-enoyl-CoA in the cytosol. rxn07727 (EC 2.3.1.16), encoded by NODE_1_1004369_1003062 or NODE_1_2610242_2609082 or NODE_1_875269_876444 or NODE_1_1499623_1498448.
- Acetyl-CoA + (4Z,7Z,10Z,13Z,16Z)-Docosapentaenoyl-CoA <=> CoA + (6Z,9Z,12Z,15Z,18Z)-3-Oxotetracosapenta-6,9,12,15,18-enoyl-CoA in the cytosol. rxn07743 (EC 2.3.1.16), encoded by NODE_1_1004369_1003062 or NODE_1_2610242_2609082 or NODE_1_875269_876444 or NODE_1_1499623_1498448.
- CoA + 7-Methyl-3-oxo-6-octenoyl-CoA <=> Acetyl-CoA + 5-Methylhex-4-enoyl-CoA in the cytosol. 7-methyl-3-oxo-6-octenoyl-CoA:acetyl-CoA C-acyltransferase (EC 2.3.1.16), encoded by NODE_1_1004369_1003062 or NODE_1_2610242_2609082 or NODE_1_875269_876444 or NODE_1_1499623_1498448.
- CoA + 5-Methyl-3-oxo-4-hexenoyl-CoA <=> H+ + Acetyl-CoA + Dimethylacryloyl-CoA in the cytosol. 3-methylcrotonyl-CoA:acetyl-CoA C-acyltransferase (EC 2.3.1.16), encoded by NODE_1_1004369_1003062 or NODE_1_2610242_2609082 or NODE_1_875269_876444 or NODE_1_1499623_1498448.
- NAD + (S)-3-Hydroxybutyryl-CoA <=> H+ + NADH + Acetoacetyl-CoA in the cytosol. (S)-3-Hydroxybutanoyl-CoA:NAD+ oxidoreductase (EC 1.1.1.35), encoded by NODE_1_2612441_2610255 or NODE_1_1003059_1000918.
- NAD + 3alpha,7alpha,24-Trihydroxy-5beta-cholestanoyl-CoA <=> H+ + NADH + 3alpha,7alpha-Dihydroxy-5beta-24-oxocholestanoyl-CoA in the cytosol. 3alpha,7alpha,24-trihydroxy-5beta-cholestanoyl-CoA:NAD+ oxidoreductase (EC 1.1.1.35), encoded by NODE_1_2612441_2610255 or NODE_1_1003059_1000918.
- CoA + 3alpha,7alpha-Dihydroxy-5beta-24-oxocholestanoyl-CoA => Propionyl-CoA + Chenodeoxyglycocholoyl-CoA in the cytosol. acetyl-CoA C-acyltransferase, putative / 3-ketoacyl-CoA thiolase, putative (EC 2.3.1.16), encoded by NODE_1_1004369_1003062 or NODE_1_2610242_2609082 or NODE_1_875269_876444 or NODE_1_1499623_1498448.
- Propionyl-CoA + Choloyl-CoA <=> CoA + 3alpha,7alpha,12alpha-Trihydroxy-5beta-24-oxocholestanoyl-CoA in the cytosol. 3alpha,7alpha,12alpha-trihydroxy-5beta-cholanoyl-CoA:propanoyl-CoA C-acyltransferase (EC 2.3.1.176, 2.3.1.154), encoded by NODE_1_875281_876447 or NODE_1_1499623_1498448.
- NAD + 3alpha,7alpha,12alpha,24-Tetrahydroxy-5beta-cholestanoyl-CoA <=> H+ + NADH + 3alpha,7alpha,12alpha-Trihydroxy-5beta-24-oxocholestanoyl-CoA in the cytosol. 3alpha,7alpha,12alpha,24-tetrahydroxy-5beta-cholestanoyl-CoA:NAD+ oxidoreductase (EC 1.1.1.35), encoded by NODE_1_2612441_2610255 or NODE_1_1003059_1000918.
- NAD + (24R,25R)-3alpha,7alpha,12alpha,24-Tetrahydroxy-5beta-cholestan-26- oyl-CoA <=> H+ + NADH + 3alpha,7alpha,12alpha-Trihydroxy-5beta-24-oxocholestanoyl-CoA in the cytosol. 3alpha,7alpha,12alpha,24-tetrahydroxy-5beta-cholestanoyl-CoA:NAD+ oxidoreductase (EC 1.1.1.35), encoded by NODE_1_2612441_2610255 or NODE_1_1003059_1000918.
- Propionyl-CoA + 4,8,12-Trimethyltridecanoyl-CoA <=> CoA + 3-Oxopristanoyl-CoA in the cytosol. 4,8,12-Trimethyltridecanoyl-CoA:propanoyl-CoA C2-4,8,12-trimethyltridecanoyltransferase (EC 2.3.1.176, 2.3.1.154), encoded by NODE_1_875281_876447 or NODE_1_1499623_1498448.
- Propionyl-CoA + Chenodeoxycholoyl-CoA <=> CoA + 3alpha,7alpha-Dihydroxy-5beta-24-oxocholestanoyl-CoA in the cytosol. Propanoyl-CoA:acetyl-CoA C-acyltransferase (EC 2.3.1.176, 2.3.1.154), encoded by NODE_1_875281_876447 or NODE_1_1499623_1498448.
- NAD + (Hydroxymethylphenyl)succinyl-CoA <=> H+ + NADH + Benzoylsuccinyl-CoA in the cytosol. (3S)-3-Hydroxyacyl-CoA:NAD+ oxidoreductase (EC 1.1.1.35), encoded by NODE_1_2612441_2610255 or NODE_1_1003059_1000918.
- H+ + NADH + 3-Oxoadipyl-CoA => NAD + (3S)-3-Hydroxyadipyl-CoA in the cytosol. (S)-3-hydroxyacyl-CoA:NAD+ oxidoreductase (EC 1.1.1.35), encoded by NODE_1_2612441_2610255 or NODE_1_1003059_1000918.
- NAD + 3-Hydroxy-5-methylhex-4-enoyl-CoA <=> H+ + NADH + 5-Methyl-3-oxo-4-hexenoyl-CoA in the cytosol. 3-hydroxy-5-methylhex-4-enoyl-CoA:NAD+ oxidoreductase (EC 1.1.1.35), encoded by NODE_1_2612441_2610255 or NODE_1_1003059_1000918.
- NAD + (S)-3-Hydroxyoctadecanoyl-CoA => H+ + NADH + 3-Oxostearoyl-CoA in the cytosol. 3-hydroxyacyl-CoA dehydrogenase (3-oxooctadecanoyl-CoA) (EC 1.1.1.35), encoded by NODE_1_2612441_2610255 or NODE_1_1003059_1000918.
- CoA + 3-Oxostearoyl-CoA => H+ + Acetyl-CoA + Palmitoyl-CoA in the cytosol. 3-ketoacyl-CoA thiolase (EC 2.3.1.16), encoded by NODE_1_1004369_1003062 or NODE_1_2610242_2609082 or NODE_1_875269_876444 or NODE_1_1499623_1498448.
- NAD + (2R)-3-hydroxy-2-methylpropanoate <=> H+ + NADH + (2S)-2-methyl-3-oxopropanoate in the cytosol. 3-Hydroxy-2-methylpropanoate:NAD+ oxidoreductase (EC 1.1.1.35), encoded by NODE_1_2612441_2610255 or NODE_1_1003059_1000918.